One subsystem of Path2Models BMID000000142342, a genome-scale metabolic model of Lactobacillus helveticus (strain H10): 1 reaction and 4 genes.
The model assigns no subsystems; reactions are grouped by the KEGG pathway of their KEGG reaction, so a group may be only a fragment of its pathway. Arrows are two-way because the pipeline did not curate directions.

1. Acetyl-CoA:carbon-dioxide ligase (ADP-forming), EC 6.4.1.2
   H(+) + malonyl-CoA(5-) + ADP + phosphate <-> acetyl-CoA(4-) + ATP + bicarbonate  (intracellular)
   Genes: LBHH_1898 or LBHH_1899 or LBHH_1900 or LBHH_1902
   KEGG R00742

Subsystem: Aflatoxin biosynthesis